Pathway: Cysteine and methionine metabolism - Wolbachia endosymbiont of Drosophila innubila
KEGG pathway weh00270
Organism: Wolbachia endosymbiont of Drosophila innubila (Prokaryotes > Bacteria > Alphaproteobacteria > Wolbachia)
The steps and any description are KEGG's general ones. This genome's genes are matched to them by orthology.
Class: Metabolism > Amino acid metabolism

Cysteine and methionine are sulfur-containing amino acids. Cysteine is synthesized from serine through different pathways in different organism groups. In bacteria and plants, cysteine is converted from serine (via acetylserine) by transfer of hydrogen sulfide. In animals, methionine-derived homocysteine is used as sulfur source and its condensation product with serine (cystathionine) is converted to cysteine. Cysteine is metabolized to pyruvate in multiple routes. Methionine is an essential amino acid, which animals cannot synthesize. In bacteria and plants, methionine is synthesized from aspartate. S-Adenosylmethionine (SAM), synthesized from methionine and ATP, is a methyl group donor in many important transfer reactions including DNA methylation for regulation of gene expression. SAM may also be used to regenerate methionine in the methionine salvage pathway.

Reactions:
L-Methionine => S-Adenosyl-L-methionine. Orthophosphate + Diphosphate + S-Adenosyl-L-methionine <=> ATP + L-Methionine + H2O (R00177, EC 2.5.1.6). Catalysed by S-adenosylmethionine synthetase: metK (J4T77_00680).
L-Aspartate => 4-Phospho-L-aspartate. ATP + L-Aspartate <=> ADP + 4-Phospho-L-aspartate (R00480, EC 2.7.2.4). Catalysed by aspartate kinase: J4T77_05090.
4-Phospho-L-aspartate => L-Aspartate 4-semialdehyde. L-Aspartate 4-semialdehyde + Orthophosphate + NADP+ <=> 4-Phospho-L-aspartate + NADPH + H+ (R02291, EC 1.2.1.11). Catalysed by aspartate-semialdehyde dehydrogenase: J4T77_05045.
L-Cystathionine => L-Homocysteine. L-Cystathionine + H2O <=> L-Homocysteine + Ammonia + Pyruvate (R01286, EC 4.4.1.13). Catalysed by cysteine-S-conjugate beta-lyase: metC (J4T77_05665).
(S)-2-Aminobutanoate => gamma-L-Glutamyl-L-2-aminobutyrate. ATP + L-Glutamate + (S)-2-Aminobutanoate <=> ADP + Orthophosphate + gamma-L-Glutamyl-L-2-aminobutyrate (R10993, EC 6.3.2.2). Catalysed by glutamate---cysteine ligase: gshA (J4T77_06060).
gamma-L-Glutamyl-L-2-aminobutyrate => Ophthalmate. ATP + gamma-L-Glutamyl-L-2-aminobutyrate + Glycine <=> ADP + Orthophosphate + Ophthalmate (R10994, EC 6.3.2.3). Catalysed by glutathione synthase: gshB (J4T77_02160).
L-Cysteine <=> Pyruvate. L-Cysteine + H2O <=> Hydrogen sulfide + Pyruvate + Ammonia (R00782, EC 4.4.1.13). Catalysed by cysteine-S-conjugate beta-lyase: metC.
3-Sulfino-L-alanine => 3-Sulfinylpyruvate. 3-Sulfino-L-alanine + 2-Oxoglutarate <=> 3-Sulfinylpyruvate + L-Glutamate (R02619, EC 2.6.1.1). Catalysed by aspartate aminotransferase: J4T77_05235.
L-Cysteine <=> Mercaptopyruvate. L-Cysteine + 2-Oxoglutarate <=> Mercaptopyruvate + Glutamate (R00896, EC 2.6.1.1). Catalysed by aspartate aminotransferase: J4T77_05235.
L-Cysteate <=> 3-Sulfopyruvate. L-Cysteate + 2-Oxoglutarate <=> 3-Sulfopyruvate + L-Glutamate (R02433, EC 2.6.1.1). Catalysed by aspartate aminotransferase: J4T77_05235.
L-Cystine => Thiocysteine. L-Cystine + H2O <=> Pyruvate + Ammonia + Thiocysteine (R02408, EC 4.4.1.13). Catalysed by cysteine-S-conjugate beta-lyase: metC.
(2R)-3-Sulfolactate <=> 3-Sulfopyruvate. (2R)-3-Sulfolactate + NAD+ <=> 3-Sulfopyruvate + NADH + H+ (R07136, EC 1.1.1.37). Catalysed by malate dehydrogenase: mdh (J4T77_04900).
